Biosynthesis of cofactors - Micromonospora profundi (part 2 of 2)
KEGG pathway mprn01240
Organism: Micromonospora profundi (Prokaryotes > Bacteria > Actinomycetota > Micromonospora)
The steps and any description are KEGG's general ones. This genome's genes are matched to them by orthology.
Only part of this genome's gene assignments is listed here.

[Pimeloyl-ACP biosynthesis, BioC-BioH pathway, malonyl-ACP => pimeloyl-ACP (module M00572, partly present)]
(3) 3-Ketoglutaryl-[acp] methyl ester => 3-Hydroxyglutaryl-[acp] methyl ester. 3-Ketoglutaryl-[acp] methyl ester + NADPH + H+ <=> 3-Hydroxyglutaryl-[acp] methyl ester + NADP+ (R10116, EC 1.1.1.100). Catalysed by 3-oxoacyl-[acyl-carrier protein] reductase: fabG (Q3V37_00990), Q3V37_03495, Q3V37_06105, fabG (Q3V37_12045), Q3V37_12500, Q3V37_13640, Q3V37_16750, fabG (Q3V37_18250), Q3V37_19070, Q3V37_26125, Q3V37_28090.
(4) 3-Hydroxyglutaryl-[acp] methyl ester => Enoylglutaryl-[acp] methyl ester. 3-Hydroxyglutaryl-[acp] methyl ester <=> Enoylglutaryl-[acp] methyl ester + H2O (R10117, EC 4.2.1.59). Catalysed by 3-hydroxyacyl-[acyl-carrier-protein] dehydratase: Q3V37_00995, Q3V37_01000, Q3V37_18255, Q3V37_18260.
(5) Enoylglutaryl-[acp] methyl ester => Glutaryl-[acp] methyl ester. Reaction R10118.
(6) Glutaryl-[acp] methyl ester => 3-Ketopimeloyl-[acp] methyl ester. Glutaryl-[acp] methyl ester + Malonyl-[acyl-carrier protein] <=> 3-Ketopimeloyl-[acp] methyl ester + CO2 + Acyl-carrier protein (R10119, EC 2.3.1.179). Catalysed by 3-oxoacyl-[acyl-carrier-protein] synthase II: fabF, Q3V37_18270, Q3V37_18285.
(7) 3-Ketopimeloyl-[acp] methyl ester => 3-Hydroxypimeloyl-[acp] methyl ester. 3-Ketopimeloyl-[acp] methyl ester + NADPH + H+ <=> 3-Hydroxypimeloyl-[acp] methyl ester + NADP+ (R10120, EC 1.1.1.100). Catalysed by 3-oxoacyl-[acyl-carrier protein] reductase: fabG, Q3V37_03495, Q3V37_06105, Q3V37_12500, Q3V37_13640, Q3V37_16750, Q3V37_19070, Q3V37_26125, Q3V37_28090.
(8) 3-Hydroxypimeloyl-[acp] methyl ester => Enoylpimeloyl-[acp] methyl ester. 3-Hydroxypimeloyl-[acp] methyl ester <=> Enoylpimeloyl-[acp] methyl ester + H2O (R10121, EC 4.2.1.59). Catalysed by 3-hydroxyacyl-[acyl-carrier-protein] dehydratase: Q3V37_00995, Q3V37_01000, Q3V37_18255, Q3V37_18260.
(9) Enoylpimeloyl-[acp] methyl ester => Pimeloyl-[acyl-carrier protein] methyl ester. Reaction R10122.
(10) Pimeloyl-[acyl-carrier protein] methyl ester => Pimeloyl-[acyl-carrier protein]. Reaction R09725.

[Thiamine biosynthesis, prokaryotes, AIR (+ DXP/glycine) => TMP/TPP (module M00895, partly present)]
(1) Sulfur-carrier protein => Adenylyl-[sulfur-carrier protein]. Reaction R07459.
(2) Adenylyl-[sulfur-carrier protein] => Thiocarboxy-[sulfur-carrier protein]. Reaction R07461.
(3) New starting compound: Glycine => Iminoglycine. Glycine + Oxygen <=> Iminoglycine + Hydrogen peroxide (R07463, EC 1.4.3.19). Catalysed by glycine oxidase: thiO (Q3V37_10560).
(4) 1-Deoxy-D-xylulose 5-phosphate + Iminoglycine + Thiocarboxy-[sulfur-carrier protein] => 2-[(2R,5Z)-2-Carboxy-4-methylthiazol-5(2H)-ylidene]ethyl phosphate. 1-Deoxy-D-xylulose 5-phosphate + Iminoglycine + Thiocarboxy-[sulfur-carrier protein] <=> 2-[(2R,5Z)-2-Carboxy-4-methylthiazol-5(2H)-ylidene]ethyl phosphate + Sulfur-carrier protein + 2 H2O (R10247, EC 2.8.1.10). Catalysed by thiazole synthase: Q3V37_10570.
(5) 2-[(2R,5Z)-2-Carboxy-4-methylthiazol-5(2H)-ylidene]ethyl phosphate => 2-(2-Carboxy-4-methylthiazol-5-yl)ethyl phosphate. Reaction R09977.
(6) New starting compound: Aminoimidazole ribotide => 4-Amino-2-methyl-5-(phosphooxymethyl)pyrimidine. Aminoimidazole ribotide + S-Adenosyl-L-methionine <=> 4-Amino-2-methyl-5-(phosphooxymethyl)pyrimidine + 5'-Deoxyadenosine + L-Methionine + Formate + CO (R03472, EC 4.1.99.17). Catalysed by phosphomethylpyrimidine synthase: thiC (Q3V37_10585).
(7) 4-Amino-2-methyl-5-(phosphooxymethyl)pyrimidine => 4-Amino-5-hydroxymethyl-2-methylpyrimidine diphosphate. ATP + 4-Amino-2-methyl-5-(phosphooxymethyl)pyrimidine <=> ADP + 4-Amino-5-hydroxymethyl-2-methylpyrimidine diphosphate (R04509, EC 2.7.4.7). Catalysed by hydroxymethylpyrimidine/phosphomethylpyrimidine kinase: thiD (Q3V37_10580).
(8) 4-Amino-5-hydroxymethyl-2-methylpyrimidine diphosphate + 2-(2-Carboxy-4-methylthiazol-5-yl)ethyl phosphate => Thiamin monophosphate. 4-Amino-5-hydroxymethyl-2-methylpyrimidine diphosphate + 2-(2-Carboxy-4-methylthiazol-5-yl)ethyl phosphate <=> Thiamin monophosphate + Diphosphate + CO2 (R10712, EC 2.5.1.3). Catalysed by thiamine-phosphate pyrophosphorylase: thiE (Q3V37_10555), Q3V37_10575.
(9) Thiamin monophosphate => Thiamin diphosphate. ATP + Thiamin monophosphate <=> ADP + Thiamin diphosphate (R00617, EC 2.7.4.16). Catalysed by thiamine-monophosphate kinase: Q3V37_00340.

[Ubiquinone biosynthesis, prokaryotes, chorismate (+ polyprenyl-PP) => ubiquinol (module M00117, partly present)]
(1) Chorismate <=> 4-Hydroxybenzoate. Reaction R01302.
(2) 4-Hydroxybenzoate + all-trans-Polyprenyl diphosphate => 4-Hydroxy-3-polyprenylbenzoate. all-trans-Polyprenyl diphosphate + 4-Hydroxybenzoate <=> 4-Hydroxy-3-polyprenylbenzoate + Diphosphate (R05000, EC 2.5.1.39). Catalysed by 4-hydroxybenzoate polyprenyltransferase: mqnP (Q3V37_05475).
(3) 4-Hydroxy-3-polyprenylbenzoate => 2-Polyprenylphenol. 2-Polyprenylphenol + CO2 <=> 4-Hydroxy-3-polyprenylbenzoate (R04985, EC 4.1.1.98). Catalysed by 4-hydroxy-3-polyprenylbenzoate decarboxylase: Q3V37_05480; flavin prenyltransferase: Q3V37_05455.
(4) 2-Polyprenylphenol => 2-Polyprenyl-6-hydroxyphenol. Reaction R08768.
(5) 2-Polyprenyl-6-hydroxyphenol => 2-Polyprenyl-6-methoxyphenol. 2-Polyprenyl-6-hydroxyphenol + S-Adenosyl-L-methionine <=> 2-Polyprenyl-6-methoxyphenol + S-Adenosyl-L-homocysteine (R08769, EC 2.1.1.222). Catalysed by 2-polyprenyl-6-hydroxyphenyl methylase / 3-demethylubiquinone-9 3-methyltransferase: Q3V37_08780.
(6) 2-Polyprenyl-6-methoxyphenol => 2-Methoxy-6-all-trans-polyprenyl-1,4-benzoquinol. Reaction R12658.
(7) 2-Methoxy-6-all-trans-polyprenyl-1,4-benzoquinol => 5-Methoxy-2-methyl-3-(all-trans-polyprenyl)benzene-1,4-diol. S-Adenosyl-L-methionine + 2-Methoxy-6-all-trans-polyprenyl-1,4-benzoquinol <=> S-Adenosyl-L-homocysteine + 5-Methoxy-2-methyl-3-(all-trans-polyprenyl)benzene-1,4-diol (R09737, EC 2.1.1.201). Catalysed by demethylmenaquinone methyltransferase / 2-methoxy-6-polyprenyl-1,4-benzoquinol methylase: Q3V37_05240.
(8) 5-Methoxy-2-methyl-3-(all-trans-polyprenyl)benzene-1,4-diol => 3-Demethylubiquinol. Reaction R12067.
(9) 3-Demethylubiquinol => Ubiquinol. S-Adenosyl-L-methionine + 3-Demethylubiquinol <=> S-Adenosyl-L-homocysteine + Ubiquinol (R12657, EC 2.1.1.64). Catalysed by 2-polyprenyl-6-hydroxyphenyl methylase / 3-demethylubiquinone-9 3-methyltransferase: Q3V37_08780.

[Pantothenate biosynthesis, valine/L-aspartate => pantothenate (module M00119, partly present)]
(1) L-Valine <=> 3-Methyl-2-oxobutanoic acid. L-Valine + 2-Oxoglutarate <=> 3-Methyl-2-oxobutanoic acid + L-Glutamate (R01214, EC 2.6.1.42). Catalysed by branched-chain amino acid aminotransferase: Q3V37_00545, Q3V37_15010.
(2) 3-Methyl-2-oxobutanoic acid => 2-Dehydropantoate. 5,10-Methylenetetrahydrofolate + 3-Methyl-2-oxobutanoic acid + H2O <=> Tetrahydrofolate + 2-Dehydropantoate (R01226, EC 2.1.2.11). Catalysed by 3-methyl-2-oxobutanoate hydroxymethyltransferase: panB (Q3V37_14835).
(3) 2-Dehydropantoate => (R)-Pantoate. Reaction R02472.
(4) New starting compound: L-Aspartate => beta-Alanine. L-Aspartate <=> beta-Alanine + CO2 (R00489, EC 4.1.1.11). Catalysed by aspartate 1-decarboxylase: Q3V37_08695.
(5) (R)-Pantoate + beta-Alanine => Pantothenate. ATP + (R)-Pantoate + beta-Alanine <=> AMP + Diphosphate + Pantothenate (R02473, EC 6.3.2.1). Catalysed by pantoate--beta-alanine ligase: panC (Q3V37_08690).

[F420 biosynthesis, archaea (module M00378, partly present)]
(1) 5-Amino-6-(1-D-ribitylamino)uracil => 5-Amino-5-(4-hydroxybenzyl)-6-(D-ribitylimino)-5,6-dihydrouracil. Reaction R12161.
(2) 5-Amino-5-(4-hydroxybenzyl)-6-(D-ribitylimino)-5,6-dihydrouracil => 7,8-Didemethyl-8-hydroxy-5-deazariboflavin. Reaction R12162.
(3) New starting compound: (2S)-2-Phospholactate => (2S)-Lactyl-2-diphospho-5'-guanosine. (2S)-2-Phospholactate + GTP <=> (2S)-Lactyl-2-diphospho-5'-guanosine + Diphosphate (R09397, EC 2.7.7.68). Catalysed by 2-phospho-L-lactate/phosphoenolpyruvate guanylyltransferase: cofC (Q3V37_00400).
(4) (2S)-Lactyl-2-diphospho-5'-guanosine + 7,8-Didemethyl-8-hydroxy-5-deazariboflavin => Coenzyme F420-0. 7,8-Didemethyl-8-hydroxy-5-deazariboflavin + (2S)-Lactyl-2-diphospho-5'-guanosine <=> Coenzyme F420-0 + GMP (R09398, EC 2.7.8.28). Catalysed by LPPG:FO 2-phospho-L-lactate transferase: cofD (Q3V37_02285).
(5) Coenzyme F420-0 => Coenzyme F420-1. Coenzyme F420-0 + GTP + L-Glutamate <=> Coenzyme F420-1 + GDP + Orthophosphate (R09399, EC 6.3.2.31). Catalysed by coenzyme F420-0:L-glutamate ligase / coenzyme F420-1:gamma-L-glutamate ligase: Q3V37_02290.
(6) Coenzyme F420-1 => Coenzyme F420. Coenzyme F420-1 + GTP + L-Glutamate <=> Coenzyme F420 + GDP + Orthophosphate (R09400, EC 6.3.2.34). Catalysed by coenzyme F420-0:L-glutamate ligase / coenzyme F420-1:gamma-L-glutamate ligase: Q3V37_02290.

[Molybdenum cofactor biosynthesis, GTP => molybdenum cofactor (module M00880, partly present)]
(1) GTP => (8S)-3',8-Cyclo-7,8-dihydroguanosine 5'-triphosphate. GTP + S-Adenosyl-L-methionine + Reduced acceptor <=> (8S)-3',8-Cyclo-7,8-dihydroguanosine 5'-triphosphate + 5'-Deoxyadenosine + L-Methionine + Acceptor (R09394, EC 4.1.99.22). Catalysed by GTP 3',8-cyclase: moaA (Q3V37_07260).
(2) (8S)-3',8-Cyclo-7,8-dihydroguanosine 5'-triphosphate => Precursor Z. (8S)-3',8-Cyclo-7,8-dihydroguanosine 5'-triphosphate + H2O <=> Precursor Z + Diphosphate (R11372, EC 4.6.1.17). Catalysed by cyclic pyranopterin monophosphate synthase: moaC (Q3V37_07185).
(3) Precursor Z => Molybdopterin. Precursor Z + 2 Thiocarboxy-[sulfur-carrier protein] <=> Molybdopterin + 2 Sulfur-carrier protein (R09395, EC 2.8.1.12). Catalysed by molybdopterin synthase catalytic subunit: Q3V37_07200.
(4) Molybdopterin => Adenylated molybdopterin. Reaction R09726.
(5) Adenylated molybdopterin => Molybdoenzyme molybdenum cofactor. Adenylated molybdopterin + Molybdate <=> Molybdoenzyme molybdenum cofactor + AMP + H2O (R09735, EC 2.10.1.1). Catalysed by molybdopterin molybdotransferase: Q3V37_03340, Q3V37_07195.

[C1-unit interconversion, prokaryotes (module M00140, partly present)]
(1) Tetrahydrofolate => 5,10-Methylenetetrahydrofolate. 5,10-Methylenetetrahydrofolate + Glycine + H2O <=> Tetrahydrofolate + L-Serine (R00945, EC 2.1.2.1). Catalysed by glycine hydroxymethyltransferase: glyA (Q3V37_12240), Q3V37_22730.
(2) 5,10-Methylenetetrahydrofolate <=> 5,10-Methenyltetrahydrofolate. 5,10-Methylenetetrahydrofolate + NADP+ <=> 5,10-Methenyltetrahydrofolate + NADPH (R01220, EC 1.5.1.5). Catalysed by methylenetetrahydrofolate dehydrogenase (NADP+) / methenyltetrahydrofolate cyclohydrolase: Q3V37_11050.
(3) 5,10-Methenyltetrahydrofolate <=> 10-Formyltetrahydrofolate. 5,10-Methenyltetrahydrofolate + H2O <=> 10-Formyltetrahydrofolate + H+ (R01655, EC 3.5.4.9). Catalysed by methylenetetrahydrofolate dehydrogenase (NADP+) / methenyltetrahydrofolate cyclohydrolase: Q3V37_11050.
(4) 10-Formyltetrahydrofolate => Tetrahydrofolate. Reaction R00943.

[Further reactions]
* Cobyrinate => Cob(II)yrinate a,c diamide. Cobyrinate + 2 L-Glutamine + 2 ATP + 2 H2O <=> Cob(II)yrinate a,c diamide + 2 L-Glutamate + 2 ADP + 2 Orthophosphate (R05815, EC 6.3.5.11). Catalysed by cobyrinic acid a,c-diamide synthase: Q3V37_13025.
* 1,4-Dihydroxy-2-naphthoyl-CoA => 1,4-Dihydroxy-2-naphthoate. 1,4-Dihydroxy-2-naphthoyl-CoA + H2O <=> 1,4-Dihydroxy-2-naphthoate + CoA (R07262, EC 3.1.2.28). Catalysed by 1,4-dihydroxy-2-naphthoyl-CoA hydrolase: Q3V37_26325.
* Hydrogenobyrinate => Hydrogenobyrinate a,c diamide. Hydrogenobyrinate + 2 L-Glutamine + 2 ATP + 2 H2O <=> Hydrogenobyrinate a,c diamide + 2 Orthophosphate + 2 L-Glutamate + 2 ADP (R05224, EC 6.3.5.9). Catalysed by cobyrinic acid a,c-diamide synthase: Q3V37_13025.
* Demethylmenaquinol => Menaquinol. Demethylmenaquinol + S-Adenosyl-L-methionine <=> Menaquinol + S-Adenosyl-L-homocysteine (R09736, EC 2.1.1.163). Catalysed by demethylmenaquinone methyltransferase / 2-methoxy-6-polyprenyl-1,4-benzoquinol methylase: Q3V37_05240.
* D-Fructose 6-phosphate => D-Mannose 6-phosphate. D-Mannose 6-phosphate <=> D-Fructose 6-phosphate (R00772, EC 5.3.1.8). Catalysed by mannose-6-phosphate isomerase: manA (Q3V37_02070).
* 7,8-Dihydroneopterin => 6-(Hydroxymethyl)-7,8-dihydropterin. 7,8-Dihydroneopterin <=> Glycolaldehyde + 6-(Hydroxymethyl)-7,8-dihydropterin (R03504, EC 4.1.2.25). Catalysed by 7,8-dihydroneopterin aldolase/epimerase/oxygenase: folB (Q3V37_08610).
* 6-(Hydroxymethyl)-7,8-dihydropterin => Dihydropteroate. 6-(Hydroxymethyl)-7,8-dihydropterin + 4-Aminobenzoate <=> Dihydropteroate + H2O (R03066, EC 2.5.1.15). Catalysed by dihydropteroate synthase: folP (Q3V37_03610), folP (Q3V37_08605).
* 6-Hydroxymethyl-7,8-dihydropterin diphosphate => Dihydropteroate. 6-Hydroxymethyl-7,8-dihydropterin diphosphate + 4-Aminobenzoate <=> Diphosphate + Dihydropteroate (R03067, EC 2.5.1.15). Catalysed by dihydropteroate synthase: folP.
* Dihydropteroate => Dihydrofolate. ATP + Dihydropteroate + L-Glutamate <=> ADP + Orthophosphate + Dihydrofolate (R02237, EC 6.3.2.12, 6.3.2.17). Catalysed by dihydrofolate synthase / folylpolyglutamate synthase: Q3V37_13340.
* D-Glucose 1-phosphate => UDP-glucose. UTP + D-Glucose 1-phosphate <=> Diphosphate + UDP-glucose (R00289, EC 2.7.7.9). Catalysed by UTP--glucose-1-phosphate uridylyltransferase: Q3V37_03345.
* UDP-glucose => UDP-glucuronate. UDP-glucose + H2O + 2 NAD+ <=> UDP-glucuronate + 2 NADH + 2 H+ (R00286, EC 1.1.1.22). Catalysed by UDPglucose 6-dehydrogenase: Q3V37_02345.
* L-Gulonate => L-Gulono-1,4-lactone. L-Gulono-1,4-lactone + H2O <=> L-Gulonate (R02933, EC 3.1.1.17). Catalysed by gluconolactonase: Q3V37_29340.
* 2-Oxo-3-hydroxy-4-phosphobutanoate <=> O-Phospho-4-hydroxy-L-threonine. O-Phospho-4-hydroxy-L-threonine + 2-Oxoglutarate <=> 2-Oxo-3-hydroxy-4-phosphobutanoate + L-Glutamate (R05085, EC 2.6.1.52). Catalysed by phosphoserine aminotransferase: serC (Q3V37_04615).
* Pyridoxine phosphate => Pyridoxal phosphate. Pyridoxine phosphate + Oxygen <=> Hydrogen peroxide + Pyridoxal phosphate (R00278, EC 1.4.3.5). Catalysed by pyridoxamine 5'-phosphate oxidase: pdxH (Q3V37_04605).
* (2R)-O-Phospho-3-sulfolactate => (2R)-3-Sulfolactate. (2R)-O-Phospho-3-sulfolactate + H2O <=> (2R)-3-Sulfolactate + Orthophosphate (R05789, EC 3.1.3.71). Catalysed by 2-phosphosulfolactate phosphatase: Q3V37_06055.
* 3-Aminopropanal => beta-Alanine. 3-Aminopropanal + NAD+ + H2O <=> beta-Alanine + NADH + H+ (R00904, EC 1.2.1.3). Catalysed by aldehyde dehydrogenase (NAD+): Q3V37_02975, Q3V37_23810, Q3V37_26955.
* 8-Amino-7-(carboxyamino)nonanoate => Dethiobiotin. 8-Amino-7-(carboxyamino)nonanoate + ATP <=> Dethiobiotin + ADP + Orthophosphate (R12934, EC 6.3.3.3). Catalysed by dethiobiotin synthetase: bioD.
* L-Glutamate => gamma-L-Glutamyl-L-cysteine. ATP + L-Glutamate + L-Cysteine <=> ADP + Orthophosphate + gamma-L-Glutamyl-L-cysteine (R00894, EC 6.3.2.2). Catalysed by glutamate---cysteine ligase: egtA (Q3V37_22430).
* D-Ribose 5-phosphate + D-Glyceraldehyde 3-phosphate + L-Glutamine => Pyridoxal phosphate. D-Ribose 5-phosphate + D-Glyceraldehyde 3-phosphate + L-Glutamine <=> Pyridoxal phosphate + L-Glutamate + 3 H2O + Orthophosphate (R10089, EC 4.3.3.6). Catalysed by pyridoxal 5'-phosphate synthase pdxS subunit: pdxS (Q3V37_27120); pyridoxal 5'-phosphate synthase pdxT subunit: pdxT (Q3V37_27115).
* 7,8-Dihydroneopterin 3'-triphosphate => 7,8-Dihydroneopterin. 7,8-Dihydroneopterin 3'-triphosphate + 3 H2O <=> 7,8-Dihydroneopterin + 3 Orthophosphate (R04620, EC 3.1.3.1). Catalysed by alkaline phosphatase D: Q3V37_13370.
* Chorismate => 4-Amino-4-deoxychorismate. Chorismate + L-Glutamine <=> 4-Amino-4-deoxychorismate + L-Glutamate (R01716, EC 2.6.1.85). Catalysed by para-aminobenzoate synthetase component II: Q3V37_06610; para-aminobenzoate synthetase component I: Q3V37_22140.
* 4-Amino-4-deoxychorismate => 4-Aminobenzoate. 4-Amino-4-deoxychorismate <=> 4-Aminobenzoate + Pyruvate (R05553, EC 4.1.3.38). Catalysed by 4-amino-4-deoxychorismate lyase: Q3V37_09425.
* Phylloquinone => Phylloquinol. Phylloquinone + NADH + H+ <=> Phylloquinol + NAD+ (R03816, EC 1.6.5.2). Catalysed by NAD(P)H dehydrogenase (quinone): wrbA (Q3V37_17265), Q3V37_18690; NAD(P)H dehydrogenase (quinone): Q3V37_19785.
* Heme => Heme O. Heme + H2O + trans,trans-Farnesyl diphosphate <=> Heme O + Diphosphate (R07411, EC 2.5.1.141). Catalysed by heme o synthase: Q3V37_16640.
* Heme O => Heme A. Heme O + H2O + 2 Acceptor <=> Heme A + 2 Reduced acceptor (R07412, EC 1.17.99.9). Catalysed by heme a synthase: Q3V37_16650.
* GTP => 7,8-Dihydroneopterin 3'-triphosphate. GTP + H2O <=> 7,8-Dihydroneopterin 3'-triphosphate + Formate (R00424, EC 3.5.4.16). Catalysed by GTP cyclohydrolase IA: folE (Q3V37_08550).
* 4-Methyl-5-(2-phosphooxyethyl)thiazole + 4-Amino-5-hydroxymethyl-2-methylpyrimidine diphosphate => Thiamin monophosphate. 4-Amino-5-hydroxymethyl-2-methylpyrimidine diphosphate + 4-Methyl-5-(2-phosphooxyethyl)thiazole <=> Diphosphate + Thiamin monophosphate (R03223, EC 2.5.1.3). Catalysed by thiamine-phosphate pyrophosphorylase: thiE, Q3V37_10575.
* Menaquinone => Menaquinol. Menaquinone + H+ + NADH <=> Menaquinol + NAD+ (R02964, EC 1.6.5.2). Catalysed by NAD(P)H dehydrogenase (quinone): wrbA, Q3V37_18690; NAD(P)H dehydrogenase (quinone): Q3V37_19785.
* NAD+ => NADP+. ATP + NAD+ <=> ADP + NADP+ (R00104, EC 2.7.1.23). Catalysed by NAD+ kinase: Q3V37_26270, Q3V37_27915.
* Tetrahydrofolate <=> THF-L-glutamate. ATP + Tetrahydrofolate + L-Glutamate <=> ADP + Orthophosphate + THF-L-glutamate (R00942, EC 6.3.2.17). Catalysed by dihydrofolate synthase / folylpolyglutamate synthase: Q3V37_13340.
* 4-Amino-5-hydroxymethyl-2-methylpyrimidine => 4-Amino-2-methyl-5-(phosphooxymethyl)pyrimidine. ATP + 4-Amino-5-hydroxymethyl-2-methylpyrimidine <=> ADP + 4-Amino-2-methyl-5-(phosphooxymethyl)pyrimidine (R03471, EC 2.7.1.49). Catalysed by hydroxymethylpyrimidine/phosphomethylpyrimidine kinase: thiD.
* Enzyme N6-(dihydrolipoyl)lysine <=> Enzyme N6-(lipoyl)lysine. Enzyme N6-(dihydrolipoyl)lysine + NAD+ <=> Enzyme N6-(lipoyl)lysine + NADH + H+ (R07618, EC 1.8.1.4). Catalysed by dihydrolipoyl dehydrogenase: lpdA (Q3V37_15360).
* Pyridoxal <=> Pyridoxal phosphate. ATP + Pyridoxal <=> ADP + Pyridoxal phosphate (R00174, EC 2.7.1.35). Catalysed by pyridoxine kinase: pdxY (Q3V37_19510).
* L-Methionine => S-Adenosyl-L-methionine. Orthophosphate + Diphosphate + S-Adenosyl-L-methionine <=> ATP + L-Methionine + H2O (R00177, EC 2.5.1.6). Catalysed by S-adenosylmethionine synthetase: metK (Q3V37_26590).
* Nicotinamide => Nicotinate. Nicotinamide + H2O <=> Nicotinate + Ammonia (R01268, EC 3.5.1.19). Catalysed by nicotinamidase/pyrazinamidase: Q3V37_01360.
* Nicotinate => Nicotinate D-ribonucleotide. Nicotinate D-ribonucleotide + Diphosphate + ADP + Orthophosphate <=> Nicotinate + 5-Phospho-alpha-D-ribose 1-diphosphate + ATP + H2O + H+ (R01724, EC 6.3.4.21). Catalysed by nicotinate phosphoribosyltransferase: Q3V37_01355.
* Cob(I)alamin => Cobamide coenzyme. ATP + Cob(I)alamin <=> Triphosphate + Cobamide coenzyme (R01492, EC 2.5.1.17). Catalysed by cob(I)alamin adenosyltransferase: Q3V37_12305.
* Pyridoxine <=> Pyridoxine phosphate. ATP + Pyridoxine <=> ADP + Pyridoxine phosphate (R01909, EC 2.7.1.35). Catalysed by pyridoxine kinase: pdxY.
* 3-(4-Hydroxyphenyl)pyruvate => Homogentisate. 3-(4-Hydroxyphenyl)pyruvate + Oxygen <=> Homogentisate + CO2 (R02521, EC 1.13.11.27). Catalysed by 4-hydroxyphenylpyruvate dioxygenase: hppD (Q3V37_08880).
* L-Cysteine => [Enzyme]-S-sulfanylcysteine. [Enzyme]-cysteine + L-Cysteine <=> [Enzyme]-S-sulfanylcysteine + L-Alanine (R07460, EC 2.8.1.7). Catalysed by cysteine desulfurase: Q3V37_00710, Q3V37_15470.
* THF-polyglutamate <=> THF-polyglutamate. ATP + THF-polyglutamate(n) + L-Glutamate <=> ADP + Orthophosphate + THF-polyglutamate(n+1) (R04241, EC 6.3.2.17). Catalysed by dihydrofolate synthase / folylpolyglutamate synthase: Q3V37_13340.

[Other genes on the map]
* folK (Q3V37_08615): 2-amino-4-hydroxy-6-hydroxymethyldihydropteridine diphosphokinase [K00950; EC 2.7.6.3]

[Modules complete in this genome]
* Riboflavin biosynthesis, plants and bacteria, GTP => riboflavin/FMN/FAD (M00125)
* Adenine ribonucleotide biosynthesis, IMP => ADP,ATP (M00049)
* Pyrimidine ribonucleotide biosynthesis, UMP => UDP/UTP,CDP/CTP (M00052)
* NAD biosynthesis, aspartate => quinolinate => NAD (M00115)
* Coenzyme A biosynthesis, pantothenate => CoA (M00120)
* Biotin biosynthesis, pimeloyl-ACP/CoA => biotin (M00123)
* Siroheme biosynthesis, glutamyl-tRNA => siroheme (M00846)
* Lipoic acid biosynthesis, plants and bacteria, octanoyl-ACP => dihydrolipoyl-E2/H (M00881)
* Heme biosynthesis, bacteria, glutamyl-tRNA => coproporphyrin III => heme (M00926)
* Pyridoxal phosphate biosynthesis, R5P + glyceraldehyde-3P + glutamine => pyridoxal-P (M00916)
* Menaquinone biosynthesis, futalosine pathway (M00930)
